A KEGG organism pathway
Organism: Kwoniella dendrophila (Eukaryotes > Fungi > Basidiomycetes > Tremellomycetes) (part 2 of 3)
Genes are placed on KEGG's reference pathway by orthology. The organism may not use every step.

Reaction sequence 16
(5) (R)-Pantoate + beta-Alanine <=> Pantothenate. ATP + (R)-Pantoate + beta-Alanine <=> AMP + Diphosphate + Pantothenate (R02473, EC 6.3.2.1). Catalysed by pantoate--beta-alanine ligase: L201_002051 (91092723).

Reaction sequence 17 (genes listed for only part of it)
(1) Chorismate <=> Prephenate (R01715, EC 5.4.99.5). Catalysed by chorismate mutase: L201_007360 (91098029).
(2) Prephenate <=> Phenylpyruvate. Reaction R01373. No gene is listed for this step.
(3) Phenylpyruvate <=> L-Phenylalanine. L-Phenylalanine + 2-Oxoglutarate <=> Phenylpyruvate + L-Glutamate (R00694, EC 2.6.1.1, 2.6.1.5, 2.6.1.57, 2.6.1.9). Catalysed by tyrosine aminotransferase: L201_006301 (91096970); histidinol-phosphate aminotransferase: L201_004945; aromatic amino acid aminotransferase I / 2-aminoadipate transaminase: L201_003266 (91093936), L201_004916 (91095586), L201_006973 (91097642); aspartate aminotransferase, cytoplasmic: L201_000532 (91091204); aspartate aminotransferase, mitochondrial: L201_007463 (91098131), L201_007478 (91098146).

Reaction sequence 18 (genes listed for only part of it)
(1) L-Methionine <=> S-Adenosyl-L-methionine. Orthophosphate + Diphosphate + S-Adenosyl-L-methionine <=> ATP + L-Methionine + H2O (R00177, EC 2.5.1.6). Catalysed by S-adenosylmethionine synthetase: L201_000264 (91090936), L201_005043 (91095713).
(2) S-Adenosyl-L-methionine <=> 1-Aminocyclopropane-1-carboxylate. S-Adenosyl-L-methionine <=> 1-Aminocyclopropane-1-carboxylate + 5'-Methylthioadenosine (R00179, EC 4.4.1.14). Catalysed by 1-aminocyclopropane-1-carboxylate synthase: L201_000611 (91091283), L201_004554 (91095224).
(3) 1-Aminocyclopropane-1-carboxylate <=> Ethylene. Reaction R07214. No gene is listed for this step.

Reaction sequence 19 (genes listed for only part of it)
(1) Lycopene <=> 3,4-Dehydrolycopene. Lycopene + Reduced acceptor + Oxygen <=> 3,4-Dehydrolycopene + Acceptor + H2O (R07518, EC 1.3.99.30). Catalysed by phytoene desaturase (3,4-didehydrolycopene-forming): L201_005854.
(2) 3,4-Dehydrolycopene <=> Torulene (R10508, EC 5.5.1.19). Catalysed by 15-cis-phytoene synthase / lycopene beta-cyclase: L201_004690.
(3) Torulene <=> 4'-Apo-beta,psi-caroten-4'-al. Reaction R09782. No gene is listed for this step.
(4) 4'-Apo-beta,psi-caroten-4'-al <=> Neurosporaxanthin. Reaction R09783. No gene is listed for this step.

Further reactions
* Cycloartenol <=> 24-Methylidenecycloartanol. Cycloartenol + S-Adenosyl-L-methionine <=> 24-Methylidenecycloartanol + S-Adenosyl-L-homocysteine (R07481, EC 2.1.1.41). Catalysed by sterol 24-C-methyltransferase: L201_004967.
* Obtusifoliol <=> 4alpha-Methyl-5alpha-ergosta-8,14,24(28)-trien-3beta-ol. Obtusifoliol + 3 [Reduced NADPH---hemoprotein reductase] + 3 Oxygen <=> 4alpha-Methyl-5alpha-ergosta-8,14,24(28)-trien-3beta-ol + Formate + 3 [Oxidized NADPH---hemoprotein reductase] + 4 H2O (R05731, EC 1.14.14.154). Catalysed by sterol 14alpha-demethylase: L201_004477.
* 4alpha-Methyl-5alpha-ergosta-8,14,24(28)-trien-3beta-ol <=> 4alpha-Methylfecosterol. 4alpha-Methyl-5alpha-ergosta-8,14,24(28)-trien-3beta-ol + NADPH + H+ <=> 4alpha-Methylfecosterol + NADP+ (R07483, EC 1.3.1.70). Catalysed by Delta14-sterol reductase: L201_004446.
* Delta7-Avenasterol <=> 5-Dehydroavenasterol. Delta7-Avenasterol + 2 Ferrocytochrome b5 + Oxygen + 2 H+ <=> 5-Dehydroavenasterol + 2 Ferricytochrome b5 + 2 H2O (R07486, EC 1.14.19.20). Catalysed by Delta7-sterol 5-desaturase: L201_005144.
* OPC8-CoA <=> trans-2-Enoyl-OPC8-CoA. OPC8-CoA + FAD <=> trans-2-Enoyl-OPC8-CoA + FADH2 (R07888, EC 1.3.3.6). Catalysed by acyl-CoA oxidase: L201_005272 (91095942).
* 3-Oxo-OPC8-CoA <=> OPC6-CoA. OPC6-CoA + Acetyl-CoA <=> CoA + 3-Oxo-OPC8-CoA (R07891, EC 2.3.1.16). Catalysed by acetyl-CoA acyltransferase 1: L201_005105.
* OPC6-CoA <=> trans-2-Enoyl-OPC6-CoA. OPC6-CoA + FAD <=> trans-2-Enoyl-OPC6-CoA + FADH2 (R07892, EC 1.3.3.6). Catalysed by acyl-CoA oxidase: L201_005272.
* 3-Oxo-OPC6-CoA <=> OPC4-CoA. OPC4-CoA + Acetyl-CoA <=> CoA + 3-Oxo-OPC6-CoA (R07895, EC 2.3.1.16). Catalysed by acetyl-CoA acyltransferase 1: L201_005105.
* OPC4-CoA <=> trans-2-Enoyl-OPC4-CoA. OPC4-CoA + FAD <=> trans-2-Enoyl-OPC4-CoA + FADH2 (R07896, EC 1.3.3.6). Catalysed by acyl-CoA oxidase: L201_005272.
* 3-Oxo-OPC4-CoA <=> (+)-7-Isojasmonic acid CoA. (+)-7-Isojasmonic acid CoA + Acetyl-CoA <=> CoA + 3-Oxo-OPC4-CoA (R07899, EC 2.3.1.16). Catalysed by acetyl-CoA acyltransferase 1: L201_005105.
* L-Glutamate <=> L-Glutamyl-tRNA(Glu). tRNA(Glu) + L-Glutamate + ATP <=> L-Glutamyl-tRNA(Glu) + Diphosphate + AMP (R05578, EC 6.1.1.17). Catalysed by glutamyl-tRNA synthetase: L201_000757 (91091429), L201_006020 (91096690).
* 4-Hydroxybenzoate + all-trans-Polyprenyl diphosphate <=> 4-Hydroxy-3-polyprenylbenzoate. all-trans-Polyprenyl diphosphate + 4-Hydroxybenzoate <=> 4-Hydroxy-3-polyprenylbenzoate + Diphosphate (R05000, EC 2.5.1.39). Catalysed by 4-hydroxybenzoate polyprenyltransferase: L201_002614 (91093286).
* 2-Methoxy-6-all-trans-polyprenyl-1,4-benzoquinol <=> 5-Methoxy-2-methyl-3-(all-trans-polyprenyl)benzene-1,4-diol. S-Adenosyl-L-methionine + 2-Methoxy-6-all-trans-polyprenyl-1,4-benzoquinol <=> S-Adenosyl-L-homocysteine + 5-Methoxy-2-methyl-3-(all-trans-polyprenyl)benzene-1,4-diol (R09737, EC 2.1.1.201). Catalysed by 2-methoxy-6-polyprenyl-1,4-benzoquinol methylase: L201_004407 (91095077).
* D-Mannose 6-phosphate <=> D-Mannose 1-phosphate (R01818, EC 5.4.2.8). Catalysed by phosphomannomutase: L201_000905 (91091577).
* D-Mannose 1-phosphate <=> GDP-mannose. GTP + D-Mannose 1-phosphate <=> Diphosphate + GDP-mannose (R00885, EC 2.7.7.13). Catalysed by mannose-1-phosphate guanylyltransferase: L201_005555 (91096225), L201_007323 (91097992).
* L-Aspartate 4-semialdehyde <=> (2S,4S)-4-Hydroxy-2,3,4,5-tetrahydrodipicolinate. L-Aspartate 4-semialdehyde + Pyruvate <=> (2S,4S)-4-Hydroxy-2,3,4,5-tetrahydrodipicolinate + H2O (R10147, EC 4.3.3.7). Catalysed by 4-hydroxy-tetrahydrodipicolinate synthase: L201_004845 (91095515).
* Phosphoenolpyruvate + D-Erythrose 4-phosphate <=> 2-Dehydro-3-deoxy-D-arabino-heptonate 7-phosphate. Phosphoenolpyruvate + D-Erythrose 4-phosphate + H2O <=> 2-Dehydro-3-deoxy-D-arabino-heptonate 7-phosphate + Orthophosphate (R01826, EC 2.5.1.54). Catalysed by 3-deoxy-7-phosphoheptulonate synthase: L201_000970 (91091642), L201_002044 (91092716), L201_006851 (91097520).
* 2-Dehydro-3-deoxy-D-arabino-heptonate 7-phosphate <=> 3-Dehydroquinate. 2-Dehydro-3-deoxy-D-arabino-heptonate 7-phosphate <=> 3-Dehydroquinate + Orthophosphate (R03083, EC 4.2.3.4). Catalysed by 3-dehydroquinate synthase: L201_004550 (91095220).
* 5-O-(1-Carboxyvinyl)-3-phosphoshikimate <=> Chorismate. 5-O-(1-Carboxyvinyl)-3-phosphoshikimate <=> Chorismate + Orthophosphate (R01714, EC 4.2.3.5). Catalysed by chorismate synthase: L201_002375 (91093047).
* L-Tryptophan <=> Tryptamine. L-Tryptophan <=> Tryptamine + CO2 (R00685, EC 4.1.1.105, 4.1.1.28). Catalysed by aromatic-L-amino-acid/L-tryptophan decarboxylase: L201_001944 (91092616).
* Lycopene <=> gamma-Carotene (R05341, EC 5.5.1.19). Catalysed by 15-cis-phytoene synthase / lycopene beta-cyclase: L201_004690.
* gamma-Carotene <=> beta-Carotene (R03824, EC 5.5.1.19). Catalysed by 15-cis-phytoene synthase / lycopene beta-cyclase: L201_004690.
* O-Acetyl-L-serine + Hydrogen sulfide <=> L-Cysteine. O-Acetyl-L-serine + Hydrogen sulfide <=> L-Cysteine + Acetate (R00897, EC 2.5.1.47). Catalysed by cysteine synthase: L201_002629 (91093301), L201_007627 (91098295).
* L-Histidine => Hercynine. L-Histidine + 3 S-Adenosyl-L-methionine + H+ <=> Hercynine + 3 S-Adenosyl-L-homocysteine (R01169, EC 2.1.1.44). Catalysed by L-histidine Nalpha-methyltransferase / hercynylcysteine S-oxide synthase: L201_001667 (91092339).
* trans,trans-Farnesyl diphosphate <=> ditrans,polycis-Polyprenyl diphosphate. trans,trans-Farnesyl diphosphate + n Isopentenyl diphosphate <=> ditrans,polycis-Polyprenyl diphosphate + n Diphosphate (R05556, EC 2.5.1.87). Catalysed by ditrans,polycis-polyprenyl diphosphate synthase: L201_003637 (91094307).
* trans,trans-Farnesyl diphosphate <=> S-Farnesyl protein. trans,trans-Farnesyl diphosphate + Protein-cysteine <=> S-Farnesyl protein + Diphosphate (R09844, EC 2.5.1.58). Catalysed by protein farnesyltransferase subunit beta: L201_006173 (91096842); protein farnesyltransferase/geranylgeranyltransferase type-1 subunit alpha: L201_005603 (91096273).
* S-Farnesyl protein <=> Protein C-terminal S-farnesyl-L-cysteine. S-Farnesyl protein + H2O <=> Protein C-terminal S-farnesyl-L-cysteine + Peptide (R09845, EC 3.4.24.84). Catalysed by STE24 endopeptidase: L201_002172 (91092844); intramembrane prenyl-peptidase: L201_000489 (91091161).
* Protein C-terminal S-farnesyl-L-cysteine <=> Protein C-terminal S-farnesyl-L-cysteine methyl ester. S-Adenosyl-L-methionine + Protein C-terminal S-farnesyl-L-cysteine <=> S-Adenosyl-L-homocysteine + Protein C-terminal S-farnesyl-L-cysteine methyl ester (R04496, EC 2.1.1.100). Catalysed by protein-S-isoprenylcysteine O-methyltransferase: L201_002708 (91093380).
* Farnesylcysteine <=> 2-trans,6-trans-Farnesal. Farnesylcysteine + Oxygen + H2O <=> 2-trans,6-trans-Farnesal + L-Cysteine + Hydrogen peroxide (R09562, EC 1.8.3.5, 1.8.3.6). Catalysed by prenylcysteine oxidase / farnesylcysteine lyase: L201_000596 (91091268).
* Lanosterol <=> 4,4-Dimethyl-5alpha-cholesta-8,14,24-trien-3beta-ol. Lanosterol + 6 Reduced ferredoxin + 6 H+ + 3 Oxygen <=> 4,4-Dimethyl-5alpha-cholesta-8,14,24-trien-3beta-ol + Formate + 6 Oxidized ferredoxin + 4 H2O (R12323, EC 1.14.15.36). Catalysed by sterol 14alpha-demethylase: L201_004477.
* Acetyl-CoA + Oxaloacetate <=> Citrate. ATP + Citrate + CoA <=> ADP + Orthophosphate + Acetyl-CoA + Oxaloacetate (R00352, EC 2.3.3.8). Catalysed by ATP citrate (pro-S)-lyase: L201_001777 (91092449).
* Acetyl-CoA <=> Malonyl-CoA. ATP + Acetyl-CoA + HCO3- <=> ADP + Orthophosphate + Malonyl-CoA (R00742, EC 6.4.1.2). Catalysed by acetyl-CoA carboxylase / biotin carboxylase 1: L201_005992 (91096662).
* Acetaldehyde <=> Acetate. Acetaldehyde + NAD+ + H2O <=> Acetate + NADH + H+ (R00710, EC 1.2.1.3). Catalysed by aldehyde dehydrogenase (NAD+): L201_003827 (91094497), L201_006349 (91097018), L201_007487 (91098155); aldehyde dehydrogenase family 7 member A1: L201_007076 (91097745).
* Acetate <=> Acetyl-CoA. ATP + Acetate + CoA <=> AMP + Diphosphate + Acetyl-CoA (R00235, EC 6.2.1.1). Catalysed by acetyl-CoA synthetase: L201_007040 (91097709).
* Propanoyl-CoA + Acetyl-CoA <=> 2-Methylacetoacetyl-CoA. Propanoyl-CoA + Acetyl-CoA <=> CoA + 2-Methylacetoacetyl-CoA (R00927, EC 2.3.1.16). Catalysed by acetyl-CoA acyltransferase 2: L201_005152; acetyl-CoA acyltransferase 1: L201_005105.
* cis-beta-D-Glucosyl-2-hydroxycinnamate <=> cis-2-Hydroxycinnamate. cis-beta-D-Glucosyl-2-hydroxycinnamate + H2O <=> cis-2-Hydroxycinnamate + D-Glucose (R04998, EC 3.2.1.21). Catalysed by beta-glucosidase: L201_004067 (91094737), L201_007549 (91098217); beta-glucosidase: L201_001177 (91091849), L201_002337 (91093009), L201_003841 (91094511), L201_004865 (91095535), L201_005532 (91096202).
* 4-Hydroxybenzoate + all-trans-Nonaprenyl diphosphate <=> 3-Nonaprenyl-4-hydroxybenzoate. all-trans-Nonaprenyl diphosphate + 4-Hydroxybenzoate <=> Diphosphate + 3-Nonaprenyl-4-hydroxybenzoate (R07273, EC 2.5.1.39). Catalysed by 4-hydroxybenzoate polyprenyltransferase: L201_002614.
* 3-Cyano-L-alanine <=> L-Aspartate. 3-Cyano-L-alanine + 2 H2O <=> L-Aspartate + Ammonia (R00486, EC 3.5.5.4). Catalysed by beta-cyano-L-alanine hydratase/nitrilase: L201_004222 (91094892).
* L-Aspartate <=> Oxaloacetate. L-Aspartate + 2-Oxoglutarate <=> Oxaloacetate + L-Glutamate (R00355, EC 2.6.1.1). Catalysed by aspartate aminotransferase, cytoplasmic: L201_000532; aspartate aminotransferase, mitochondrial: L201_007463, L201_007478.
* Oxaloacetate <=> Phosphoenolpyruvate. ATP + Oxaloacetate <=> ADP + Phosphoenolpyruvate + CO2 (R00341, EC 4.1.1.49). Catalysed by phosphoenolpyruvate carboxykinase (ATP): L201_006614 (91097283).
* Pyruvate <=> Phosphoenolpyruvate. ATP + Pyruvate <=> ADP + Phosphoenolpyruvate (R00200, EC 2.7.1.40). Catalysed by pyruvate kinase: L201_007372 (91098041).
* Pyruvate <=> Acetyl-CoA. Pyruvate + CoA + NAD+ <=> Acetyl-CoA + CO2 + NADH + H+ (R00209, EC 1.2.1.104). Catalysed by pyruvate dehydrogenase E1 component subunit alpha: L201_002279 (91092951); pyruvate dehydrogenase E1 component subunit beta: L201_007597 (91098265); dihydrolipoyl dehydrogenase: L201_002128; pyruvate dehydrogenase E2 component (dihydrolipoyllysine-residue acetyltransferase): L201_003801 (91094471).
* 3,4-Dihydroxy-L-phenylalanine <=> Dopamine. 3,4-Dihydroxy-L-phenylalanine <=> Dopamine + CO2 (R02080, EC 4.1.1.28). Catalysed by aromatic-L-amino-acid/L-tryptophan decarboxylase: L201_001944.
* Dopamine <=> 3,4-Dihydroxyphenylacetaldehyde. Dopamine + H2O + Oxygen <=> 3,4-Dihydroxyphenylacetaldehyde + Ammonia + Hydrogen peroxide (R04300, EC 1.4.3.21). Catalysed by primary-amine oxidase: L201_003854 (91094524), L201_005413 (91096083), L201_005874 (91096544).
* L-Tyrosine <=> 3-(4-Hydroxyphenyl)pyruvate. L-Tyrosine + 2-Oxoglutarate <=> 3-(4-Hydroxyphenyl)pyruvate + L-Glutamate (R00734, EC 2.6.1.1, 2.6.1.5, 2.6.1.57, 2.6.1.9). Catalysed by tyrosine aminotransferase: L201_006301; histidinol-phosphate aminotransferase: L201_004945; aromatic amino acid aminotransferase I / 2-aminoadipate transaminase: L201_003266, L201_004916, L201_006973; aspartate aminotransferase, cytoplasmic: L201_000532; aspartate aminotransferase, mitochondrial: L201_007463, L201_007478.
* L-Tyrosine <=> Tyramine. L-Tyrosine <=> Tyramine + CO2 (R00736, EC 4.1.1.28). Catalysed by aromatic-L-amino-acid/L-tryptophan decarboxylase: L201_001944.
* Dimethylallyl diphosphate <=> tRNA containing 6-isopentenyladenosine. Dimethylallyl diphosphate + tRNA adenine <=> Diphosphate + tRNA containing 6-isopentenyladenosine (R01122, EC 2.5.1.75). Catalysed by tRNA dimethylallyltransferase: L201_004114 (91094784).
* Menaquinone <=> Menaquinol. Menaquinone + H+ + NADH <=> Menaquinol + NAD+ (R02964, EC 1.6.5.2). Catalysed by NAD(P)H dehydrogenase (quinone): L201_004707 (91095377).
* Phylloquinol <=> Phylloquinone. Phylloquinone + NADH + H+ <=> Phylloquinol + NAD+ (R03816, EC 1.6.5.2). Catalysed by NAD(P)H dehydrogenase (quinone): L201_004707.
* L-Glutamate <=> 2-Oxoglutarate. 2 L-Glutamate + NAD+ <=> L-Glutamine + 2-Oxoglutarate + NADH + H+ (R00093, EC 1.4.1.14). Catalysed by glutamate synthase (NADH): L201_001592 (91092264).
* 2-Oxoglutarate <=> (R)-2-Hydroxybutane-1,2,4-tricarboxylate. Acetyl-CoA + H2O + 2-Oxoglutarate <=> (R)-2-Hydroxybutane-1,2,4-tricarboxylate + CoA (R00271, EC 2.3.3.14). Catalysed by homocitrate synthase: L201_001983 (91092655).
* (R)-2-Hydroxybutane-1,2,4-tricarboxylate <=> (Z)-But-1-ene-1,2,4-tricarboxylate. (R)-2-Hydroxybutane-1,2,4-tricarboxylate <=> (Z)-But-1-ene-1,2,4-tricarboxylate + H2O (R03444, EC 4.2.1.-). Catalysed by homoaconitase: L201_007502 (91098170).
* 2-Oxoglutarate <=> Succinyl-CoA. 2-Oxoglutarate + CoA + NAD+ <=> Succinyl-CoA + CO2 + NADH + H+ (R08549, EC 1.2.1.105). Catalysed by 2-oxoglutarate dehydrogenase E1 component: L201_000235 (91090907); dihydrolipoyl dehydrogenase: L201_002128; 2-oxoglutarate dehydrogenase E2 component (dihydrolipoamide succinyltransferase): L201_000167 (91090839).
* L-Glutamate <=> L-Glutamyl 5-phosphate. ATP + L-Glutamate <=> ADP + L-Glutamyl 5-phosphate (R00239, EC 2.7.2.11). Catalysed by glutamate 5-kinase: L201_000906 (91091578).
* L-Glutamate <=> N-Acetyl-L-glutamate. Acetyl-CoA + L-Glutamate <=> CoA + N-Acetyl-L-glutamate (R00259, EC 2.3.1.1). Catalysed by amino-acid N-acetyltransferase: L201_000996 (91091668).
* N-Acetyl-L-glutamate <=> N-Acetyl-L-glutamate 5-phosphate. ATP + N-Acetyl-L-glutamate <=> ADP + N-Acetyl-L-glutamate 5-phosphate (R02649, EC 2.7.2.8). Catalysed by N-acetyl-gamma-glutamyl-phosphate reductase / acetylglutamate kinase: L201_006162 (91096831).
* Uroporphyrinogen I <=> Coproporphyrinogen I. Uroporphyrinogen I <=> Coproporphyrinogen I + 4 CO2 (R04972, EC 4.1.1.37). Catalysed by uroporphyrinogen decarboxylase: L201_000044.
* Coproporphyrinogen III <=> Coproporphyrin III. Coproporphyrinogen III + 3 Oxygen <=> Coproporphyrin III + 3 Hydrogen peroxide (R04178, EC 1.3.3.15). Catalysed by protoporphyrinogen/coproporphyrinogen III oxidase: L201_006863.
* Heme <=> Biliverdin. Heme + 6 Reduced ferredoxin + 3 Oxygen + 6 H+ <=> Biliverdin + Fe2+ + CO + 6 Oxidized ferredoxin + 3 H2O (R11579, EC 1.14.15.20). Catalysed by heme oxygenase (biliverdin-producing, ferredoxin): L201_005984 (91096654).
* 3-Phospho-D-glycerate <=> 3-Phospho-D-glyceroyl phosphate. ATP + 3-Phospho-D-glycerate <=> ADP + 3-Phospho-D-glyceroyl phosphate (R01512, EC 2.7.2.3). Catalysed by phosphoglycerate kinase: L201_005424 (91096094).
* L-Serine <=> Pyruvate. L-Serine <=> Pyruvate + Ammonia (R00220, EC 4.3.1.17, 4.3.1.19). Catalysed by threonine dehydratase: L201_000782 (91091454), L201_003822 (91094492); L-serine/L-threonine ammonia-lyase: L201_005201 (91095871), L201_006461 (91097130), L201_006512 (91097181).
* O-Phospho-L-serine <=> 3-Phosphonooxypyruvate. O-Phospho-L-serine + 2-Oxoglutarate <=> 3-Phosphonooxypyruvate + L-Glutamate (R04173, EC 2.6.1.52). Catalysed by phosphoserine aminotransferase: L201_002977 (91093648).
* L-Serine <=> L-Cysteine. L-Serine + Hydrogen sulfide <=> L-Cysteine + H2O (R00891, EC 4.2.1.22). Catalysed by cystathionine beta-synthase: L201_007194 (91097863).
* L-Serine <=> L-Cystathionine. L-Serine + L-Homocysteine <=> L-Cystathionine + H2O (R01290, EC 4.2.1.22). Catalysed by cystathionine beta-synthase: L201_007194.
* 2-Oxo-5-methylthiopentanoic acid <=> Homomethionine. 2-Oxo-5-methylthiopentanoic acid + L-Amino acid <=> Homomethionine + 2-Oxo acid (R08622, EC 2.6.1.-). Catalysed by branched-chain amino acid aminotransferase: L201_003257, L201_005194.
* L-Homocysteine <=> L-Methionine. 5-Methyltetrahydropteroyltri-L-glutamate + L-Homocysteine <=> Tetrahydropteroyltri-L-glutamate + L-Methionine (R04405, EC 2.1.1.14). Catalysed by 5-methyltetrahydropteroyltriglutamate--homocysteine methyltransferase: L201_000578 (91091250).
* L-Homocysteine <=> L-Methionine. S-Methyl-L-methionine + L-Homocysteine <=> 2 L-Methionine (R11063, EC 2.1.1.10). Catalysed by homocysteine S-methyltransferase: L201_001611 (91092283).
* 2-Phospho-D-glycerate <=> Phosphoenolpyruvate. 2-Phospho-D-glycerate <=> Phosphoenolpyruvate + H2O (R00658, EC 4.2.1.11). Catalysed by enolase 1/2/3: L201_003114 (91093785).
* 2-Phospho-D-glycerate <=> 3-Phospho-D-glycerate (R01518, EC 5.4.2.12). Catalysed by 2,3-bisphosphoglycerate-independent phosphoglycerate mutase: L201_000662 (91091334).
* Ammonia <=> L-Glutamine. L-Glutamine + H2O <=> L-Glutamate + Ammonia (R00256, EC 6.3.5.5). Catalysed by carbamoyl-phosphate synthase large subunit: L201_001355; carbamoyl-phosphate synthase small subunit: L201_002008; carbamoyl-phosphate synthase / aspartate carbamoyltransferase: L201_005772.
* L-Proline <=> (S)-1-Pyrroline-5-carboxylate. L-Proline + NAD+ <=> (S)-1-Pyrroline-5-carboxylate + NADH + H+ (R01248, EC 1.5.1.2). Catalysed by pyrroline-5-carboxylate reductase: L201_006069 (91096739).
* L-Proline <=> (S)-1-Pyrroline-5-carboxylate. L-Proline + NADP+ <=> (S)-1-Pyrroline-5-carboxylate + NADPH + H+ (R01251, EC 1.5.1.2). Catalysed by pyrroline-5-carboxylate reductase: L201_006069.
* L-Proline <=> (S)-1-Pyrroline-5-carboxylate. L-Proline + Quinone <=> (S)-1-Pyrroline-5-carboxylate + Hydroquinone (R01253, EC 1.5.5.2). Catalysed by proline dehydrogenase: L201_000515 (91091187), L201_003847 (91094517), L201_005807 (91096477).
* ATP + Glycerol <=> ADP + sn-Glycerol 3-phosphate (R00847, EC 2.7.1.30). Catalysed by glycerol kinase: L201_003475 (91094145).
* ATP + Glycerone <=> ADP + Glycerone phosphate (R01011, EC 2.7.1.29). Catalysed by triose/dihydroxyacetone kinase / FAD-AMP lyase (cyclizing): L201_000968 (91091640), L201_007302 (91097971).
* Links 1-Acylglycerol and Glycerol. 1-Acylglycerol + H2O <=> Glycerol + Fatty acid (R01351, EC 3.1.1.23). Catalysed by acylglycerol lipase: L201_004202 (91094872), L201_004924 (91095594).
* Links D-Glyceraldehyde and D-Glycerate. D-Glyceraldehyde + NAD+ + H2O <=> D-Glycerate + NADH + H+ (R01752, EC 1.2.1.3). Catalysed by aldehyde dehydrogenase (NAD+): L201_003827, L201_006349, L201_007487; aldehyde dehydrogenase family 7 member A1: L201_007076.
* Links Glycerol and Glycerone. Glycerol + NADP+ <=> Glycerone + NADPH + H+ (R01039, EC 1.1.1.156). Catalysed by glycerol 2-dehydrogenase (NADP+): L201_002330 (91093002), L201_003399 (91094069).
* Links Triacylglycerol and 1,2-Diacyl-sn-glycerol. Triacylglycerol + H2O <=> 1,2-Diacyl-sn-glycerol + Fatty acid (R02250, EC 3.1.1.3). Catalysed by triacylglycerol lipase: L201_002596 (91093268), L201_007874 (91098542); lipase ATG15: L201_002696 (91093368).
* 1,2-Diacyl-sn-glycerol <=> Phosphatidate. Phosphatidate + H2O <=> 1,2-Diacyl-sn-glycerol + Orthophosphate (R02239, EC 3.1.3.4). Catalysed by phosphatidate phosphatase LPIN: L201_007384 (91098053); diacylglycerol diphosphate phosphatase / phosphatidate phosphatase: L201_006401 (91097070), L201_007127 (91097796).
* Phosphatidylserine <=> Phosphatidylethanolamine. Phosphatidylserine <=> Phosphatidylethanolamine + CO2 (R02055, EC 4.1.1.65). Catalysed by phosphatidylserine decarboxylase: L201_001616 (91092288), L201_002170 (91092842), L201_005551 (91096221), L201_007032 (91097701).
* Phosphatidylethanolamine <=> Phosphatidate. Phosphatidylethanolamine + H2O <=> Ethanolamine + Phosphatidate (R02051, EC 3.1.4.4). Catalysed by phospholipase D1/2: L201_003818 (91094488), L201_007967 (91098635).
* Phosphatidylcholine <=> Phosphatidate. Phosphatidylcholine + H2O <=> Phosphatidate + Choline (R01310, EC 3.1.4.4). Catalysed by phospholipase D1/2: L201_003818, L201_007967.
* Phosphatidate <=> 1-Acyl-sn-glycerol 3-phosphate. Phosphatidate + CoA <=> 1-Acyl-sn-glycerol 3-phosphate + Acyl-CoA (R02241, EC 2.3.1.51). Catalysed by lysophosphatidate acyltransferase: L201_000563 (91091235); lysophospholipid acyltransferase: L201_004158 (91094828).
* Links 1,2-Diacyl-sn-glycerol and Triacylglycerol. Phospholipid + 1,2-Diacyl-sn-glycerol <=> Lysophospholipid + Triacylglycerol (R05333, EC 2.3.1.158). Catalysed by phospholipid:diacylglycerol acyltransferase: L201_004030 (91094700).
* 1,2-Diacyl-sn-glycerol <=> Phosphatidate. CTP + 1,2-Diacyl-sn-glycerol <=> CDP + Phosphatidate (R09944, EC 2.7.1.174). Catalysed by diacylglycerol kinase (CTP): L201_007006 (91097675).
* Phosphatidylethanolamine <=> Phosphatidyl-N-methylethanolamine. S-Adenosyl-L-methionine + Phosphatidylethanolamine <=> S-Adenosyl-L-homocysteine + Phosphatidyl-N-methylethanolamine (R02056, EC 2.1.1.17). Catalysed by phosphatidylethanolamine/phosphatidyl-N-methylethanolamine N-methyltransferase: L201_003790 (91094460); phosphatidylethanolamine N-methyltransferase: L201_006904 (91097573).
* Phosphatidyl-N-methylethanolamine <=> Phosphatidyl-N-dimethylethanolamine. S-Adenosyl-L-methionine + Phosphatidyl-N-methylethanolamine <=> S-Adenosyl-L-homocysteine + Phosphatidyl-N-dimethylethanolamine (R03424, EC 2.1.1.71). Catalysed by phosphatidylethanolamine/phosphatidyl-N-methylethanolamine N-methyltransferase: L201_003790.
* Phosphatidyl-N-dimethylethanolamine <=> Phosphatidylcholine. S-Adenosyl-L-methionine + Phosphatidyl-N-dimethylethanolamine <=> S-Adenosyl-L-homocysteine + Phosphatidylcholine (R01320, EC 2.1.1.71). Catalysed by phosphatidylethanolamine/phosphatidyl-N-methylethanolamine N-methyltransferase: L201_003790.
* Phosphatidylethanolamine <=> 1,2-Diacyl-sn-glycerol. CDP-ethanolamine + 1,2-Diacyl-sn-glycerol <=> CMP + Phosphatidylethanolamine (R02057, EC 2.7.8.1). Catalysed by ethanolaminephosphotransferase: L201_002272 (91092944).
* ADP <=> ATP. ATP + NDP <=> ADP + Nucleoside triphosphate (R00331, EC 2.7.4.6). Catalysed by nucleoside-diphosphate kinase: L201_001852 (91092524), L201_007665 (91098333).
* L-Ornithine <=> L-Glutamate 5-semialdehyde. L-Ornithine + 2-Oxoglutarate <=> L-Glutamate 5-semialdehyde + L-Glutamate (R00667, EC 2.6.1.13). Catalysed by ornithine--oxo-acid transaminase: L201_004048 (91094718).
* L-Glutamate 5-semialdehyde <=> L-Glutamyl 5-phosphate. L-Glutamate 5-semialdehyde + Orthophosphate + NADP+ <=> L-Glutamyl 5-phosphate + NADPH + H+ (R03313, EC 1.2.1.41). Catalysed by glutamate-5-semialdehyde dehydrogenase: L201_001999 (91092671).
* N-Acetyl-L-glutamate 5-semialdehyde <=> N-Acetyl-L-glutamate 5-phosphate. N-Acetyl-L-glutamate 5-semialdehyde + Orthophosphate + NADP+ <=> N-Acetyl-L-glutamate 5-phosphate + NADPH + H+ (R03443, EC 1.2.1.38). Catalysed by N-acetyl-gamma-glutamyl-phosphate reductase / acetylglutamate kinase: L201_006162.
* L-Ornithine <=> Putrescine. L-Ornithine <=> Putrescine + CO2 (R00670, EC 4.1.1.17). Catalysed by ornithine decarboxylase: L201_001067 (91091739).
* N-Methylputrescine <=> 1-Methylpyrrolinium. N-Methylputrescine + Oxygen + H+ <=> 1-Methylpyrrolinium + Hydrogen peroxide + Ammonia (R04027, EC 1.4.3.21). Catalysed by primary-amine oxidase: L201_003854, L201_005413, L201_005874.
* S-Adenosylmethioninamine + Putrescine <=> Spermidine. S-Adenosylmethioninamine + Putrescine <=> 5'-Methylthioadenosine + Spermidine (R01920, EC 2.5.1.16). Catalysed by spermidine synthase / saccharopine dehydrogenase (NADP+, L-glutamate-forming): L201_005400 (91096070).
* sn-Glycerol 3-phosphate <=> Glycerone phosphate. sn-Glycerol 3-phosphate + NAD+ <=> Glycerone phosphate + NADH + H+ (R00842, EC 1.1.1.8). Catalysed by glycerol-3-phosphate dehydrogenase (NAD+): L201_001160 (91091832), L201_004431 (91095101).
* sn-Glycerol 3-phosphate <=> Glycerone phosphate. sn-Glycerol 3-phosphate + FAD <=> Glycerone phosphate + FADH2 (R00848, EC 1.1.5.3). Catalysed by glycerol-3-phosphate dehydrogenase: L201_000961 (91091633).
* sn-Glycerol 3-phosphate <=> 1-Acyl-sn-glycerol 3-phosphate. sn-Glycerol 3-phosphate + Acyl-CoA <=> 1-Acyl-sn-glycerol 3-phosphate + CoA (R00851, EC 2.3.1.15). Catalysed by glycerol-3-phosphate O-acyltransferase / dihydroxyacetone phosphate acyltransferase: L201_001192 (91091864), L201_006763 (91097432).
* 3,4-Dihydroxy-5-polyprenylbenzoate <=> 3-Methoxy-4-hydroxy-5-polyprenylbenzoate. 3,4-Dihydroxy-5-polyprenylbenzoate + S-Adenosyl-L-methionine <=> 3-Methoxy-4-hydroxy-5-polyprenylbenzoate + S-Adenosyl-L-homocysteine (R08771, EC 2.1.1.114). Catalysed by polyprenyldihydroxybenzoate methyltransferase / 3-demethylubiquinol 3-O-methyltransferase: L201_001965 (91092637).
* 3-Methoxy-4-hydroxy-5-polyprenylbenzoate <=> 2-Polyprenyl-6-methoxyphenol. 3-Methoxy-4-hydroxy-5-polyprenylbenzoate <=> 2-Polyprenyl-6-methoxyphenol + CO2 (R08772, EC 4.1.1.130). Catalysed by 4-hydroxy-3-methoxy-5-polyprenylbenzoate decarboxylase: L201_000482 (91091154).
* 2-Polyprenyl-6-methoxy-1,4-benzoquinone <=> 2-Polyprenyl-3-methyl-6-methoxy-1,4-benzoquinone. 2-Polyprenyl-6-methoxy-1,4-benzoquinone + S-Adenosyl-L-methionine <=> 2-Polyprenyl-3-methyl-6-methoxy-1,4-benzoquinone + S-Adenosyl-L-homocysteine (R08774). Catalysed by 2-methoxy-6-polyprenyl-1,4-benzoquinol methylase: L201_004407.

This pathway is Biosynthesis of secondary metabolites - Kwoniella dendrophila.
KEGG pathway kep01110
